PENTOSE PHOSPHATE PATHWAY in an organism or community that the file does not name
Subsystem of reduced_model_CF_WT_P2_Bio143 (LewisLabUCSD/iCHO3K), a genome-scale metabolic model of an organism or community that the file does not name. It holds 31 reactions and 30 genes.

1. 5-dehydro-D-gluconate reductase (5DGLCNR), EC 1.1.1, 1.1.1.69
   NADP+ + d-gluconate ⇌ H+ + NADPH + 5-dehydro-d-gluconate  (cytosol)

2. GapFill-R01738
   NAD+ + d-gluconate ⇌ H+ + NADH + 5-dehydro-d-gluconate  (cytosol)
   Genes: Akr1b1 or Akr1b8

3. arabinose reductase (ARABR), EC 1.1.1.2, 1.1.1.21
   H+ + NADPH + l-arabinose → NADP+ + l arabinitol c5h12o5  (cytosol)
   Genes: Akr1b8 or Akr1b1 or LOC100757262 or LOC100758120

4. L-arabinitol 4-dehydrogenase (ABTD), EC 1.1.1.12
   NAD+ + l arabinitol c5h12o5 ⇌ H+ + NADH + l-xylulose  (cytosol)

5. xylulose reductase (XYLUR), EC 1.1.1.10
   H+ + NADPH + l-xylulose ⇌ NADP+ + xylitol c5h12o5  (cytosol)
   Genes: Dcxr

6. Xylitol:NADP+ Oxidoreductase (HMR_4592)
   H+ + NADPH + aldehydo-d-xylose ⇌ NADP+ + xylitol c5h12o5  (cytosol)
   Genes: Akr1b1 or Akr1b8 or LOC100757262 or LOC100758120

7. xylitol dehydrogenase (D-xyulose-forming) (XYLTD_Dr)
   NAD+ + xylitol c5h12o5 ⇌ H+ + NADH + d-xylulose  (cytosol)

8. Gluconokinase (BiGGRxn39)
   atp c10h12n5o13p3 [cytosol] + d-gluconate [cytosol] ⇌ H+ [cytosol] + adp c10h12n5o10p2 [cytosol] + 6-phospho-d-gluconate [endoplasmic reticulum]
   Genes: Idnk or LOC103158792

9. phosphogluconate dehydrogenase, endoplasmic reticulum (GNDer), EC 1.1.1.351, 1.1.1.44
   6-phospho-d-gluconate + NADP+ → co2 + NADPH + d-ribulose 5-phosphate(2-)  (endoplasmic reticulum)
   Genes: Pgd

10. D-Ribose-5-phosphate ketol-isomerase Pentose phosphate pathway EC:5.3.1.6 (r0249)
   alpha-d-ribose 5-phosphate ⇌ d-ribulose 5-phosphate(2-)  (endoplasmic reticulum)
   Genes: LOC100763768 or Rpia or LOC100774704

11. glucose-6-phosphate dehydrogenase, endoplasmic reticulum (G6PDH1rer)
   d-glucose 6-phosphate + NAD+ ⇌ H+ + 6-phospho-d-glucono-1,5-lactone + NADH  (endoplasmic reticulum)
   Genes: H6pd or G6pd

12. glucose 6-phosphate dehydrogenase, endoplasmic reticulum (G6PDH2rer)
   d-glucose 6-phosphate + NADP+ ⇌ H+ + 6-phospho-d-glucono-1,5-lactone + NADPH  (endoplasmic reticulum)
   Genes: H6pd or G6pd

13. 6-phosphogluconolactonase, endoplasmic reticulum (PGLer), EC 3.1.1.31
   h2o + 6-phospho-d-glucono-1,5-lactone → H+ + 6-phospho-d-gluconate  (endoplasmic reticulum)
   Genes: H6pd

14. Glucose 6-Phosphate Dehydrogenase (G6PDH2r), EC 1.1.1.363, 1.1.1.49
   3 NADP+ + 3 d-glucose 6-phosphate → 3 H+ + 3 NADPH + 3 6-phospho-d-glucono-1,5-lactone  (cytosol)
   Genes: G6pd

15. 6-phosphogluconolactonase (PGL), EC 3.1.1.31
   h2o + 6-phospho-d-glucono-1,5-lactone → H+ + 6-phospho-d-gluconate  (cytosol)
   Genes: Pgls

16. GAUGE-R10221
   NAD+ + 6-phospho-d-gluconate ⇌ NADH + co2 + d-ribulose 5-phosphate(2-)  (cytosol)
   Genes: Pgd

17. ribulose 5-phosphate 3-epimerase (RPE), EC 5.1.3.1
   d-ribulose 5-phosphate(2-) ⇌ d-xylulose 5-phosphate(2-)  (cytosol)
   Genes: Rpe

18. transketolase (TKT1), EC 2.2.1.1
   alpha-d-ribose 5-phosphate + d-xylulose 5-phosphate(2-) ⇌ glyceraldehyde 3-phosphate + sedoheptulose 7-phosphate  (cytosol)
   Genes: Tktl1 or Tkt or Tktl2

19. transaldolase (TALA), EC 2.2.1.2
   glyceraldehyde 3-phosphate + sedoheptulose 7-phosphate ⇌ d-fructose 6-phosphate + d-erythrose 4-phosphate  (cytosol)
   Genes: Taldo1 or LOC100773203

20. transketolase (TKT2), EC 2.2.1.1
   d-xylulose 5-phosphate(2-) + d-erythrose 4-phosphate ⇌ d-fructose 6-phosphate + glyceraldehyde 3-phosphate  (cytosol)
   Genes: Tktl1 or Tkt or Tktl2

21. ribose-5-phosphate isomerase (RPI), EC 5.3.1.6
   alpha-d-ribose 5-phosphate ⇌ d-ribulose 5-phosphate(2-)  (cytosol)
   Genes: LOC100763768 or Rpia or LOC100774704

22. phosphogluconate dehydrogenase (GND), EC 1.1.1.351, 1.1.1.44
   NADP+ + 6-phospho-d-gluconate → co2 + NADPH + d-ribulose 5-phosphate(2-)  (cytosol)
   Genes: Pgd

23. gulonate dehydrogenase, endoplasmic reticulum (GULNDer), EC 1.1.1.19, 1.1.1.2
   H+ + NADPH + d-glucuronate ⇌ NADP+ + l-gulonate  (endoplasmic reticulum)
   Genes: Akr1a1

24. phosphopentomutase (PPM), EC 5.4.2, 5.4.2.2, 5.4.2.7
   alpha-d-ribose 1-phosphate ⇌ alpha-d-ribose 5-phosphate  (cytosol)
   Genes: Pgm1 or Pgm2

25. phosphoribosylpyrophosphate synthetase (PRPPS), EC 2.7.6.1
   atp c10h12n5o13p3 + alpha-d-ribose 5-phosphate ⇌ amp c10h12n5o7p + H+ + 5-phospho-alpha-d-ribose 1-diphosphate  (cytosol)
   Genes: Prps2 or LOC100759137 or Prps1 or LOC100762070

26. 2-Deoxy-D-ribose 1-phosphate 1,5-phosphomutase Pentose phosphate pathway EC:5.4.2.7 (r0570)
   2-deoxy-d-ribose 1-phosphate ⇌ 2-deoxy-d-ribose 5-phosphate  (cytosol)
   Genes: Pgm2

27. deoxyribose-phosphate aldolase (DRPA), EC 4.1.2.4
   2-deoxy-d-ribose 5-phosphate → acetaldehyde + glyceraldehyde 3-phosphate  (cytosol)
   Genes: Dera

28. Ribitol:NAD+ 2-oxidoreductase Pentose and glucuronate interconversions EC:1.1.1.56 (r0796), EC 1.1.1.21
   H+ + NADH + d-ribose ⇌ NAD+ + ribitol  (cytosol)

29. GapFill-R01895
   NAD+ + ribitol ⇌ H+ + NADH + d-ribulose  (cytosol)
   Genes: Sord

30. D-ribulokinase (RBK_D)
   atp c10h12n5o13p3 + d-ribulose → H+ + adp c10h12n5o10p2 + d-ribulose 5-phosphate(2-)  (cytosol)
   Genes: Fggy

31. Gluconokinase (RE0124C)
   atp c10h12n5o13p3 + d-gluconate → H+ + adp c10h12n5o10p2 + 6-phospho-d-gluconate  (cytosol)
   Genes: Idnk or LOC103158792